One subsystem of SRR9219822.asm1 (Gibbons-Lab/2021_microbiome_course_data), a genome-scale metabolic model of an organism or community that the file does not name: 8 reactions and 16 genes.
The model file names no subsystems; reactions are grouped by the subsystem or pathway that their identifiers have in BiGG, VMH, KEGG or MetaCyc, so a group may be only a fragment of its pathway.

1. Aminoacetone:oxygen oxidoreductase(deaminating)(flavin-containing), EC 1.4.3.21, 1.4.3.4, 1.4.3.6
   Aminoacetone + H2O + O2 => Hydrogen peroxide + Methylglyoxal + Ammonium  (cytosol)

2. Aldose reductase (methylglyoxal), EC 1.1.1.-
   H+ + Methylglyoxal + NADPH => Acetol cytosol + NADP+  (cytosol)
   Genes: k141_138_48 or k141_150_15 or k141_150_24 or k141_163_89 or k141_174_54 or k141_239_78 or k141_305_39 or k141_57_1 or k141_66_5

3. Glyoxalase III, EC 4.2.1.130
   H2O + Methylglyoxal => H+ + D-Lactate  (cytosol)
   Genes: k141_156_69

4. D-Lactaldehyde:NAD+ 1-oxidoreductase, EC 1.1.1.78, 1.1.1.79
   H+ + Methylglyoxal + NADH => D-Lactaldehyde + NAD+  (cytosol)
   Genes: k141_0_51 or k141_150_24 or k141_305_39

5. Lacaldehyde reductase (R-propane-1,2-diol forming), EC 1.1.1.77
   H+ + D-Lactaldehyde + NADH <=> (R)-Propane-1,2-diol + NAD+  (cytosol)
   Genes: k141_150_24 or k141_305_77

6. Lactoylglutathione lyase, EC 4.4.1.5
   Reduced glutathione + Methylglyoxal => (R)-S-Lactoylglutathione  (cytosol)
   Genes: k141_156_69 or k141_239_44 or k141_295_2

7. Hydroxyacylglutathione hydrolase, EC 3.1.2.6
   H2O + (R)-S-Lactoylglutathione => Reduced glutathione + H+ + D-Lactate  (cytosol)
   Genes: k141_138_43 or k141_156_69

8. Methylglyoxal synthase, EC 4.2.3.3
   Dihydroxyacetone phosphate => Methylglyoxal + Phosphate  (cytosol)
   Genes: k141_228_105 (can also be spontaneous)

Subsystem: Methylglyoxal Metabolism